Polyketide sugar unit biosynthesis - Pseudomonas sp. MM213
KEGG pathway psmd00523
Organism: Pseudomonas sp. MM213 (Prokaryotes > Bacteria > other Gammaproteobacteria > Pseudomonas)
Derived from the reference map by orthology, which does not show that the pathway is active here.
Only part of this genome's gene assignments is listed here.
Class: Metabolism > Metabolism of terpenoids and polyketides

Reactions
dTDP-glucose => dTDP-4-oxo-6-deoxy-D-glucose. dTDP-glucose <=> dTDP-4-oxo-6-deoxy-D-glucose + H2O (R06513, EC 4.2.1.46). Catalysed by dTDP-glucose 4,6-dehydratase: rfbB (K5R88_22445).
